Lysine metabolism in an organism or community that the file does not name
Subsystem of SRR9219888.asm1 (Gibbons-Lab/2021_microbiome_course_data), a genome-scale metabolic model of an organism or community that the file does not name. It holds 11 reactions and 11 genes.
The model file names no subsystems; reactions are grouped by the subsystem or pathway that their identifiers have in BiGG, VMH, KEGG or MetaCyc, so a group may be only a fragment of its pathway.

1. 5-aminopentanoate:2-oxoglutarate aminotransferase, EC 2.6.1.48
   5-Aminopentanoate + 2-Oxoglutarate <=> L-Glutamate + 5-Oxopentanoate  (cytosol)
   Genes: k141_150_5

2. Glutarate-semialdehyde:NAD+ oxidoreductase, EC 1.2.1.20
   H2O + NAD+ + 5-Oxopentanoate <=> Glutarate + 2 H+ + NADH  (cytosol)
   Genes: k141_150_4 or k141_302_19

3. Glutaryl-CoA synthetase, EC 6.2.1.6
   ATP + CoA + Glutarate => ADP + Glutaryl-CoA mitochondria + Phosphate  (cytosol)
   Genes: k141_18_10

4. Glutaryl CoAdihydrolipoamide S succinyltransferase, EC 2.3.1.61
   S-Glutaryldihydrolipoamide + CoA <=> Dihydrolipoamide + Glutaryl-CoA mitochondria  (cytosol)
   Genes: k141_18_7 or k141_18_8

5. Glutaryl-CoA dehydrogenase (citosol), EC 1.3.8.6, 1.3.99.7
   FAD + Glutaryl-CoA mitochondria + H+ => Crotonoyl-CoA + CO2 + FADH2  (cytosol)
   Genes: k141_269_80

6. Glutarate hydroxylase
   2-Oxoglutarate + Glutarate + O2 => (S)-2-Hydroxyglutarate + CO2 + Succinate  (cytosol)
   Genes: k141_150_2

7. Lysine racemase, EC 5.1.1.5, 5.1.1.9
   L-Lysine <=> D-Lysine  (cytosol)
   Genes: k141_72_20

8. D Amino acid dehydrogenase
   FAD + H2O + D-Lysine => 6-Amino-2-oxohexanoate + FADH2 + Ammonium  (cytosol)
   Genes: k141_27_21

9. D Lysine2 oxoglutarate aminotransferase
   2-Oxoglutarate + D-Lysine <=> 6-Amino-2-oxohexanoate + D-Glutamate  (cytosol)
   Genes: k141_72_19

10. D Lysinepyruvate aminotransferase
   D-Lysine + Pyruvate <=> 6-Amino-2-oxohexanoate + D-Alanine  (cytosol)
   Genes: k141_72_19

11. 2 Oxoadipatelipoamde 2 oxidoreductase decarboxylating and acceptor succinylating, EC 1.2.4.2
   2 Oxoadipate + H+ + Lipoamide => S-Glutaryldihydrolipoamide + CO2  (cytosol)
   Genes: k141_18_8